One subsystem of EMBL GEMs Peptoniphilus lacrimalis DSM 7455, a genome-scale metabolic model of Peptoniphilus lacrimalis DSM 7455: 4 reactions and 1 gene.
The model file names no subsystems; reactions are grouped by the subsystem or pathway that their identifiers have in BiGG, VMH, KEGG or MetaCyc, so a group may be only a fragment of its pathway.

1. 4-hydroxybutanoyl-CoA dehydratase
   4-Hydroxybutanoyl-CoA → H2O + Vinylacetyl-CoA  (cytosol)

2. Butyrate kinase, EC 2.7.2.7
   ATP + Butyrate (n-C4:0) → ADP + Butanoyl phosphate  (cytosol)

3. Phosphate butyryltransferase, EC 2.3.1.19
   Butanoyl-CoA + Phosphate ⇌ Coenzyme A + Butanoyl phosphate  (cytosol)
   Genes: WP_019034988.1

4. HCO3 equilibration reaction, EC 4.2.1.1
   CO2 + H2O ⇌ H+ + Bicarbonate  (cytosol)
   Genes: none (spontaneous)

Subsystem: Butanoate metabolism